Galactose metabolism in an organism or community that the file does not name
Subsystem of SRR9205668.asm1 (Gibbons-Lab/2021_microbiome_course_data), a genome-scale metabolic model of an organism or community that the file does not name. It holds 4 reactions and 3 genes.
The model file names no subsystems; reactions are grouped by the subsystem or pathway that their identifiers have in BiGG, VMH, KEGG or MetaCyc, so a group may be only a fragment of its pathway.

reaction | equation | compartment | EC | gene rule | PMID
CT6PT | CTP + D-Tagatose 6-phosphate → CDP + H+ + D-Tagatose 1,6-biphosphate | cytosol | - | k141_21_117 | -
Aldose 1-epimerase (galactose) | Beta D-Galactose → D-Galactose | cytosol | 5.1.3.3 | k141_44_22 | -
Raffinose galactohydrolase | H2O + Raffinose → D-Galactose + Sucrose | cytosol | 3.2.1.22 | k141_23_6 | -
UT6PT | D-Tagatose 6-phosphate + UTP → H+ + D-Tagatose 1,6-biphosphate + UDP | cytosol | - | k141_21_117 | -